One subsystem of filtered-Reactions.tbl (DriesClose/Validation-PaRMMoSaHN), a genome-scale metabolic model of an organism or community that the file does not name: 32 reactions and 4 genes.

1. Butyryl-[acyl-carrier protein]:malonyl-CoA C-acyltransferase(decarboxylating, oxoacyl- and enoyl-reducing), EC 2.3.1.86
   H+ + NADH + But-2-enoyl-[acyl-carrier protein] → NAD + Butyryl-ACP  (cytosol)
   Genes: OCPOBL_03320 or OCPOBL_08960

2. butyryl-[acyl-carrier protein]:malonyl-[acyl-carrier-protein] C-acyltransferase (decarboxylating), EC 2.3.1.179, 2.3.1.41
   H+ + Butyryl-ACP + Malonyl-acyl-carrierprotein- → CO2 + 3-Oxohexanoyl-[acp] + ACP  (cytosol)
   Genes: OCPOBL_03320 or OCPOBL_03330 or OCPOBL_08960 or OCPOBL_12785

3. Tetradecanoyl-[acyl-carrier protein]:malonyl-CoA C-acyltransferase(decarboxylating, oxoacyl- and enoyl-reducing), EC 2.3.1.86
   H+ + NADH + (2E)-Tetradecenoyl-[acp] → NAD + Myristoyl-ACP  (cytosol)
   Genes: OCPOBL_03320 or OCPOBL_08960

4. Tetradecanoyl-[acyl-carrier protein]:malonyl-[acyl-carrier-protein] C-acyltransferase (decarboxylating), EC 2.3.1.179, 2.3.1.41
   H+ + Myristoyl-ACP + Malonyl-acyl-carrierprotein- → CO2 + 3-oxohexadecanoyl-acp + ACP  (cytosol)
   Genes: OCPOBL_03320 or OCPOBL_03330 or OCPOBL_08960 or OCPOBL_12785

5. Dodecanoyl-[acyl-carrier protein]:malonyl-CoA C-acyltransferase(decarboxylating, oxoacyl- and enoyl-reducing), EC 2.3.1.86
   H+ + NADH + (2E)-Dodecenoyl-[acp] → NAD + Dodecanoyl-ACP  (cytosol)
   Genes: OCPOBL_03320 or OCPOBL_08960

6. dodecanoyl-[acyl-carrier-protein]:malonyl-[acyl-carrier-protein] C-acyltransferase (decarboxylating), EC 2.3.1.179, 2.3.1.41
   H+ + Dodecanoyl-ACP + Malonyl-acyl-carrierprotein- → CO2 + 3-oxotetradecanoyl-acp + ACP  (cytosol)
   Genes: OCPOBL_03320 or OCPOBL_03330 or OCPOBL_08960 or OCPOBL_12785

7. Octanoyl-[acyl-carrier protein]:malonyl-CoA C-acyltransferase(decarboxylating, oxoacyl- and enoyl-reducing), EC 2.3.1.86
   H+ + NADH + (2E)-Octenoyl-[acp] → NAD + Octanoyl-ACP  (cytosol)
   Genes: OCPOBL_03320 or OCPOBL_08960

8. Octanoyl-[acyl-carrier protein]:malonyl-[acyl-carrier-protein] C-acyltransferase (decarboxylating), EC 2.3.1.179, 2.3.1.41
   H+ + Octanoyl-ACP + Malonyl-acyl-carrierprotein- → CO2 + 3-oxodecanoyl-acp + ACP  (cytosol)
   Genes: OCPOBL_03320 or OCPOBL_03330 or OCPOBL_08960 or OCPOBL_12785

9. Hexanoyl-[acyl-carrier protein]:malonyl-CoA C-acyltransferase(decarboxylating, oxoacyl- and enoyl-reducing), EC 2.3.1.86
   H+ + NADH + (2E)-Hexenoyl-[acp] → NAD + Hexanoyl-ACP  (cytosol)
   Genes: OCPOBL_03320 or OCPOBL_08960

10. hexanoyl-[acyl-carrier protein]:malonyl-[acyl-carrier-protein] C-acyltransferase (decarboxylating), EC 2.3.1.179, 2.3.1.41
   H+ + Hexanoyl-ACP + Malonyl-acyl-carrierprotein- → CO2 + 3-oxooctanoyl-acp + ACP  (cytosol)
   Genes: OCPOBL_03320 or OCPOBL_03330 or OCPOBL_08960 or OCPOBL_12785

11. Decanoyl-[acyl-carrier protein]:malonyl-CoA C-acyltransferase(decarboxylating, oxoacyl- and enoyl-reducing), EC 2.3.1.86
   H+ + NADH + (2E)-Decenoyl-[acp] → NAD + Decanoyl-ACP  (cytosol)
   Genes: OCPOBL_03320 or OCPOBL_08960

12. Decanoyl-[acyl-carrier protein]:malonyl-[acyl-carrier-protein] C-acyltransferase (decarboxylating), EC 2.3.1.179, 2.3.1.41
   H+ + Decanoyl-ACP + Malonyl-acyl-carrierprotein- → CO2 + 3-oxododecanoyl-acp + ACP  (cytosol)
   Genes: OCPOBL_03320 or OCPOBL_03330 or OCPOBL_08960 or OCPOBL_12785

13. Hexadecanoyl-[acyl-carrier protein]:malonyl-CoA C-acyltransferase(decarboxylating, oxoacyl- and enoyl-reducing), EC 2.3.1.86
   H+ + NADH + (2E)-Hexadecenoyl-[acp] → NAD + hexadecanoyl-acp  (cytosol)
   Genes: OCPOBL_03320 or OCPOBL_08960

14. acyl-[acyl-carrier-protein]:NAD+ oxidoreductase, EC 1.3.1.9
   H+ + NADH + trans-2,3-Dehydroacyl-[acyl-carrier protein] → NAD + Acyl-[acyl-carrier protein]  (cytosol)

15. rxn07579, EC 1.3.1.9
   H+ + NADH + (2E)-Octadecenoyl-[acp] → NAD + Stearoyl-[acyl-carrier protein]  (cytosol)

16. 3-oxoacyl-[acyl-carrier-protein] synthase (n-C12:1), EC 2.3.1.179, 2.3.1.41
   H+ + Malonyl-acyl-carrierprotein- + cis-dec-3-enoyl-[acyl-carrier protein] → CO2 + ACP + 3-oxo-cis-dodec-5-enoyl-[acyl-carrier protein]  (cytosol)
   Genes: OCPOBL_03330

17. enoyl-[acyl-carrier-protein] reductase (NADH) (n-C12:1), EC 1.3.1.9
   H+ + NADH + trans-3-cis-5-dodecenoyl-[acyl-carrier protein] ⇌ NAD + cis-dodec-5-enoyl-[acyl-carrier protein]  (cytosol)

18. 3-oxoacyl-[acyl-carrier-protein] synthase (n-C14:1), EC 2.3.1.179, 2.3.1.41
   H+ + Malonyl-acyl-carrierprotein- + cis-dodec-5-enoyl-[acyl-carrier protein] → CO2 + ACP + 3-oxo-cis-myristol-7-eoyl-[acyl-carrier protein]  (cytosol)
   Genes: OCPOBL_03330

19. enoyl-[acyl-carrier-protein] reductase (NADH) (n-C14:1), EC 1.3.1.9
   H+ + NADH + trans-3-cis-7-myristoleoyl-[acyl-carrier protein] ⇌ NAD + Tetradecenoyl-ACP  (cytosol)

20. 3-oxoacyl-[acyl-carrier-protein] synthase (n-C16:1), EC 2.3.1.179, 2.3.1.41
   H+ + Malonyl-acyl-carrierprotein- + Tetradecenoyl-ACP → CO2 + ACP + 3-oxo-cis-palm-9-eoyl-[acyl-carrier protein]  (cytosol)
   Genes: OCPOBL_03330

21. trans hexadecenoyl-[acp] reductase, EC 1.3.1.9
   H+ + NADH + (2E)-Hexadecenoyl-[acp] → NAD + Palmitoyl-ACP  (cytosol)

22. 3-oxoacyl-[acyl-carrier-protein] synthase (n-C18:0), EC 2.3.1.179, 2.3.1.41
   H+ + Malonyl-acyl-carrierprotein- + Palmitoyl-ACP → CO2 + ACP + 3-Oxooctadecanoyl-[acyl-carrier protein]  (cytosol)
   Genes: OCPOBL_03330

23. enoyl-[acyl-carrier-protein] reductase (NADH) (n-C16:1), EC 1.3.1.9
   H+ + NADH + trans-3-cis-9-palmitoleoyl-[acyl-carrier protein] ⇌ NAD + Hexadecenoyl-ACP  (cytosol)

24. 3-oxoacyl-[acyl-carrier-protein] synthase (n-C18:1), EC 2.3.1.179, 2.3.1.41
   H+ + Malonyl-acyl-carrierprotein- + Hexadecenoyl-ACP → CO2 + ACP + 3-oxo-cis-vacc-11-enoyl-[acyl-carrier protein]  (cytosol)
   Genes: OCPOBL_03330

25. enoyl-[acyl-carrier-protein] reductase (NADH) (n-C18:1), EC 1.3.1.9
   H+ + NADH + trans-3-cis-11-vacceoyl-[acyl-carrier protein] ⇌ NAD + Octadecenoyl-ACP  (cytosol)

26. b-ketoacyl synthetase (Iso-C14:0), EC 2.3.1.179, 2.3.1.41
   12 H+ + 8 NADPH + 4 Malonyl-acyl-carrierprotein- + Iso-C6:0 ACP → 4 CO2 + 4 H2O + 8 NADP + 4 ACP + Iso-C14:0 ACP  (cytosol)
   Genes: OCPOBL_03330

27. b-ketoacyl synthetase (Iso-C15:0), EC 2.3.1.179, 2.3.1.41
   12 H+ + 8 NADPH + 4 Malonyl-acyl-carrierprotein- + Iso-C7:0 ACP → 4 CO2 + 4 H2O + 8 NADP + 4 ACP + iso-C15:0 ACP  (cytosol)
   Genes: OCPOBL_03330

28. b-ketoacyl synthetase (C15:0), EC 2.3.1.179, 2.3.1.41
   15 H+ + 10 NADPH + 5 Malonyl-acyl-carrierprotein- + Fatty Acid (n-C5:0 ACP) → 5 CO2 + 5 H2O + 10 NADP + 5 ACP + pentadecanoyl-ACP (n-C15:0ACP)  (cytosol)
   Genes: OCPOBL_03330

29. b-ketoacyl synthetase (Iso-C16:0), EC 2.3.1.179, 2.3.1.41
   15 H+ + 10 NADPH + 5 Malonyl-acyl-carrierprotein- + Iso-C6:0 ACP → 5 CO2 + 5 H2O + 10 NADP + 5 ACP + Iso-C16:0 ACP  (cytosol)
   Genes: OCPOBL_03330

30. b-ketoacyl synthetase (C17:0), EC 2.3.1.179, 2.3.1.41
   18 H+ + 12 NADPH + 6 Malonyl-acyl-carrierprotein- + Fatty Acid (n-C5:0 ACP) → 6 CO2 + 6 H2O + 12 NADP + 6 ACP + heptadecanoyl-ACP (n-C17:0ACP)  (cytosol)
   Genes: OCPOBL_03330

31. MALONYL-ACPDECARBOX-RXN, EC 2.3.1.179, 2.3.1.41
   H+ + Malonyl-acyl-carrierprotein- → CO2 + Acetyl-ACP  (cytosol)
   Genes: OCPOBL_03330

32. Acyl-[acyl-carrier-protein]:malonyl-[acyl-carrier-protein] C-acyltransferase (decarboxylating), EC 2.3.1.179, 2.3.1.41
   H+ + Malonyl-acyl-carrierprotein- + Acetyl-ACP → CO2 + Acetoacetyl-ACP + ACP  (cytosol)
   Genes: OCPOBL_03320 or OCPOBL_03330 or OCPOBL_08960 or OCPOBL_12785

Genes: OCPOBL_03320, OCPOBL_08960, OCPOBL_03330, OCPOBL_12785

Subsystem: (5Z)-dodecenoate biosynthesis I